Path2Models BMID000000140255: Reactions with no subsystem (part 1 of 6)
Organism: Acinetobacter baumannii (strain ACICU)
737 reactions and 586 genes.

1. Cystathionine L-homocysteine-lyase (deaminating) (MNXR14767_i), EC 4.4.1.8
   H2O + cystathionine <=> homocysteine zwitterion + NH4(+) + pyruvate  (intracellular)
   Genes: ACICU_03283

2. MNXR2930_i, EC 2.1.1.10
   H(+) + 2 L-methionine zwitterion <=> S-methyl-L-methionine zwitterion + homocysteine zwitterion  (intracellular)
   Genes: MetaCyc_GI27_918_MONOMER

3. MNXR24226_i
   H(+) + NH4(+) <=> NH4(+)  (intracellular)

4. MNXR63351_i
   2 H(+) + H2O + dioxygen + 4-Imidazolone-5-propanoate <=> NH4(+) + formate + 4-oxoglutaramate  (intracellular)

5. MNXR37985_i
   H2O + 4-deoxy-4-formamido-α-L-arabinopyranosyl ditrans,octacis-undecaprenyl phosphate <=> 4-amino-4-deoxy-alpha-L-arabinopyranosyl ditrans,octacis-undecaprenyl phosphate + formate  (intracellular)

6. MNXR63857_i, EC 2.4.2.43
   2 4-amino-4-deoxy-alpha-L-arabinopyranosyl ditrans,octacis-undecaprenyl phosphate + Kdo2-lipid A(6-) <=> (beta-L-Ara4N)2-(KDO)2-lipid A(2-) + 2 ditrans,octacis-undecaprenyl phosphate  (intracellular)
   Genes: MetaCyc_GI27_2916_MONOMER

7. MNXR63867_i, EC 2.7.8.30
   UDP + 4-deoxy-4-formamido-α-L-arabinopyranosyl ditrans,octacis-undecaprenyl phosphate <=> UDP-4-deoxy-4-formamido-beta-L-arabinose + ditrans,octacis-undecaprenyl phosphate  (intracellular)
   Genes: MetaCyc_GI27_2914_MONOMER

8. MNXR37391_i, EC 2.7.8.13
   ditrans,octacis-undecaprenyl phosphate + UDP-N-acetylmuramoyl-L-alanyl-γ-D-glutamyl-L-lysyl-D-alanine <=> N-acetylmuramoyl-L-alanyl-γ-D-glutamyl-L-lysyl- D-alanyl-diphosphoundecaprenol + UMP(2-)  (intracellular)
   Genes: MetaCyc_GI27_3465_MONOMER

9. MNXR62354_i, EC 2.4.1.227
   H(+) + N-acetylmuramoyl-L-alanyl-D-glutamyl-L-lysyl-D-alanine-diphosphoundecaprenyl-N-acetylglucosamine + UDP <=> N-acetylmuramoyl-L-alanyl-γ-D-glutamyl-L-lysyl- D-alanyl-diphosphoundecaprenol + UDP-N-acetyl-alpha-D-glucosamine(2-)  (intracellular)
   Genes: MetaCyc_GI27_3608_MONOMER

10. MNXR62270_i, EC 2.4.1.227
   H(+) + N-acetylglucosamine--N-acetylmuramyl-(pentapeptide) pyrophosphoryl-decaprenol + UDP <=> N-acetylmuramoyl-pentapeptide-diphospho-decaprenol + UDP-N-acetyl-alpha-D-glucosamine(2-)  (intracellular)
   Genes: MetaCyc_GI27_3608_MONOMER

11. MNXR62269_i, EC 2.7.8.-
   UDP-N-acetylmuramoyl-L-alanyl-D-glutamyl-6-carboxy-L-lysyl-D-alanyl-D-alanine + trans,octacis-decaprenyl phosphate <=> N-acetylmuramoyl-pentapeptide-diphospho-decaprenol + UMP(2-)  (intracellular)
   Genes: MetaCyc_GI27_3465_MONOMER

12. RXN-14025
   UMP(2-) + H2O <=> uridine + phosphate  (intracellular)
   Genes: MetaCyc_GI27_1831_MONOMER

13. MNXR6175_i, EC 3.2.2.3
   H2O + uridine <=> uracil + aldehydo-D-ribose  (intracellular)

14. MNXR24255_i
   beta-D-ribose <=> aldehydo-D-ribose  (intracellular)

15. MNXR24172_i, EC 3.2.2.1
   H2O + guanosine <=> aldehydo-D-ribose + guanine  (intracellular)

16. MNXR22786_i
   H(+) + ribose-1-arsenate + dihydrolipoate <=> lipoate + aldehydo-D-ribose + arsenite(1-)  (intracellular)
   Genes: MetaCyc_GI27_1529_MONOMER or MetaCyc_GI27_3614_MONOMER

17. MNXR5507_i, EC 3.2.2.-
   H2O + cytidine <=> aldehydo-D-ribose + cytosine  (intracellular)

18. MNXR24376_i, EC 1.14.11.33
   H(+) + CO(2) + succinate(2-) + formaldehyde + cytosine <=> N3-methylcytosine + 2-oxoglutarate + dioxygen  (intracellular)
   Genes: MetaCyc_GI27_346_MONOMER

19. 2-Oxoglutarate dehydrogenase complex (MNXR595_i), EC 1.2.1.52, 1.2.4.2, 1.8.1.4, 2.3.1.61
   CoA + 2-oxoglutarate + NAD(+) <=> NADH(2-) + CO(2) + succinyl-CoA(5-)  (intracellular)
   Genes: ACICU_01738 or ACICU_02953 or ACICU_02954 or ACICU_02955 or ACICU_03185

20. pyruvate:NAD+ 2-oxidoreductase (CoA-acetylating) (MNXR4132_i), EC 1.2.1.-, 1.2.1.51, 1.2.4.1, 1.8.1.4, 2.3.1.12
   CoA + pyruvate + NAD(+) <=> NADH(2-) + CO(2) + acetyl-CoA(4-)  (intracellular)
   Genes: ACICU_01735 or ACICU_01736 or ACICU_01737 or ACICU_01738 or ACICU_02953 or ACICU_03185 or ACICU_03524 or ACICU_03525 or MetaCyc_GI27_1776_MONOMER or MetaCyc_GI27_3599_MONOMER

21. Acetyl-CoA:carbon-dioxide ligase (ADP-forming) (MNXR48676_i), EC 6.4.1.2
   acetyl-CoA(4-) + Carboxybiotin-carboxyl-carrier protein <=> malonyl-CoA(5-) + Holo-[carboxylase]  (intracellular)
   Genes: ACICU_00612 or ACICU_02136 or ACICU_02137 or ACICU_03116 or ACICU_01271

22. biotin-carboxyl-carrier-protein:carbon-dioxide ligase (ADP-forming) (MNXR48675_i), EC 6.3.4.14
   ATP + bicarbonate + Holo-[carboxylase] <=> Carboxybiotin-carboxyl-carrier protein + ADP + phosphate  (intracellular)
   Genes: ACICU_01271 or ACICU_02137 or ACICU_00612 or ACICU_02136 or ACICU_03116

23. MNXR63000_i
   H(+) + CoA + H2O + N-acetylglutaminylglutamine <=> acetyl-CoA(4-) + 2 L-glutamine zwitterion  (intracellular)

24. MNXR22346_i, EC 3.1.2.-
   H2O + 3-[(3aS,4S,5R,7aS)-5-hydroxy-7a-methyl-1-oxo-octahydro-1H-inden-4-yl]-3-oxopropanoyl-CoA <=> H(+) + 3-[(3aS,4S,5R,7aS)-5-hydroxy-7a-methyl-1-oxo-octahydro-1H-indene-4-carboxylate + acetyl-CoA(4-)  (intracellular)

25. MNXR63875_i, EC 6.4.1.2
   a biotinylated [BCCP dimer] + malonyl-CoA <=> a carboxylated-biotinylated [BCCP dimer] + acetyl-CoA(4-)  (intracellular)
   Genes: MetaCyc_GI27_633_MONOMER or MetaCyc_GI27_3170_MONOMER

26. MNXR20175_i, EC 6.3.4.14
   H(+) + a carboxylated-biotinylated [BCCP dimer] + ADP + phosphate <=> ATP + bicarbonate + a biotinylated [BCCP dimer]  (intracellular)
   Genes: MetaCyc_GI27_1320_MONOMER or MetaCyc_GI27_2175_MONOMER

27. MNXR6776_i, EC 4.1.1.31
   oxaloacetate + phosphate <=> bicarbonate + phosphoenolpyruvate  (intracellular)
   Genes: MetaCyc_GI27_3723_MONOMER

28. MNXR62331_i, EC 1.2.1.27
   H(+) + NADH(2-) + bicarbonate + propanoyl-CoA <=> CoA + H2O + NAD(+) + (S)-methylmalonate semialdehyde  (intracellular)
   Genes: MetaCyc_GI27_134_MONOMER

29. RXN-14056
   (R)-methylmalonate-semialdehyde <=> (S)-methylmalonate semialdehyde  (intracellular)

30. 2-Propyn-1-al:NAD+ oxidoreductase (MNXR15207_i), EC 1.2.1.3
   H2O + prop-2-ynal + NAD(+) <=> 2 H(+) + NADH(2-) + propynoate  (intracellular)
   Genes: ACICU_01364 or ACICU_02298

31. RXN-13158.c (MNXR5662_i), EC 1.1.1.85
   NAD(+) + (2R,3S)-3-isopropylmalate(2-) <=> NADH(2-) + CO(2) + 4-methyl-2-oxopentanoate  (intracellular)
   Genes: ACICU_00428 or MetaCyc_GI27_449_MONOMER

32. MNXR22907_i, EC 4.1.1.1
   H(+) + 4-methyl-2-oxopentanoate <=> CO(2) + 3-methylbutanal  (intracellular)
   Genes: MetaCyc_GI27_2703_MONOMER

33. 2-oxoglutarate:[dihydrolipoyllysine-residue succinyltransferase]-lipoyllysine 2-oxidoreductase (decarboxylating, acceptor-succinylating) (MNXR48458_i), EC 1.2.4.2
   2 H(+) + 2-oxoglutarate + Enzyme N6-(lipoyl)lysine <=> CO(2) + [Dihydrolipoyllysine-residue succinyltransferase] S-succinyldihydrolipoyllysine  (intracellular)
   Genes: ACICU_01738 or ACICU_02953 or ACICU_02954 or ACICU_02955 or ACICU_03185

34. MNXR37414_i, EC 2.3.1.47
   H(+) + a pimelyl-[acp] + L-alanine zwitterion <=> 8-amino-7-oxononanoic acid zwitterion + CO(2) + holo-[acyl-carrier protein]  (intracellular)
   Genes: MetaCyc_GI27_795_MONOMER

35. acyl-ACP:sn-glycerol-3-phosphate 1-O-acyltransferase (MNXR61130_i), EC 2.3.1.15
   sn-glycerol 3-phosphate(2-) + acyl-[acyl-carrier protein] <=> 1-acyl-sn-glycerol 3-phosphate + holo-[acyl-carrier protein]  (intracellular)
   Genes: MetaCyc_GI27_3358_MONOMER

36. acyl-ACP:1-acyl-sn-glycerol-3-phosphate 2-O-acyltransferase (MNXR61131_i), EC 2.3.1.51
   a 1,2-diacylglycerol-3-phosphate + holo-[acyl-carrier protein] <=> 1-acyl-sn-glycerol 3-phosphate + acyl-[acyl-carrier protein]  (intracellular)
   Genes: MetaCyc_GI27_539_MONOMER or MetaCyc_GI27_1574_MONOMER or MetaCyc_GI27_3059_MONOMER or MetaCyc_GI27_3251_MONOMER

37. MNXR63931_i, EC 2.3.1.51
   a 1,2-diacylglycerol-3-phosphate + holo-[acyl-carrier protein] <=> 1-acyl-sn-glycerol 3-phosphate + a 2,3,4-saturated fatty acyl-[acp]  (intracellular)

38. MNXR36837_i, EC 2.3.1.41
   CO(2) + a 3-oxoacyl-[acp] + holo-[acyl-carrier protein] <=> a 2,3,4-saturated fatty acyl-[acp] + a malonyl-[acp]  (intracellular)
   Genes: MetaCyc_GI27_552_MONOMER or MetaCyc_GI27_555_MONOMER or MetaCyc_GI27_1220_MONOMER

39. MNXR20330_i, EC 1.3.1.9
   H(+) + NADH(2-) + a trans-2-enoyl-[acyl-carrier protein] <=> a 2,3,4-saturated fatty acyl-[acp] + NAD(+)  (intracellular)

40. MNXR20331_i, EC 1.3.1.10
   H(+) + a trans-2-enoyl-[acyl-carrier protein] + NADPH <=> NADP(+) + a 2,3,4-saturated fatty acyl-[acp]  (intracellular)

41. MNXR49847_i, EC 1.6.5.10
   H(+) + an electron-transfer-related quinone + NADPH <=> NADP(+) + an electron-transfer-related quinol  (intracellular)
   Genes: MetaCyc_GI27_466_MONOMER or MetaCyc_GI27_1321_MONOMER or MetaCyc_GI27_1976_MONOMER or MetaCyc_GI27_2644_MONOMER or MetaCyc_GI27_3069_MONOMER or MetaCyc_GI27_3075_MONOMER or MetaCyc_GI27_3415_MONOMER or MetaCyc_GI27_3526_MONOMER or MetaCyc_GI27_3563_MONOMER

42. MNXR49244_i, EC 1.1.5.-
   pyruvate + an electron-transfer-related quinol <=> an electron-transfer-related quinone + (R)-lactate  (intracellular)
   Genes: MetaCyc_GI27_101_MONOMER

43. MNXR49238_i, EC 1.4.5.-
   NH4(+) + pyruvate + an electron-transfer-related quinol <=> D-alanine zwitterion + H2O + an electron-transfer-related quinone  (intracellular)

44. MNXR62325_i, EC 1.4.5.1
   H2O + an electron-transfer-related quinone + a D-amino acid <=> NH4(+) + a 2-oxocarboxylate + an electron-transfer-related quinol  (intracellular)
   Genes: MetaCyc_GI27_128_MONOMER or MetaCyc_GI27_2145_MONOMER

45. D-amino-acid:(acceptor) oxidoreductase (deaminating) (MNXR60369_i), EC 1.4.99.1
   H2O + a D-amino acid + an oxidized electron acceptor <=> H(+) + NH4(+) + AH2 + a 2-oxocarboxylate  (intracellular)
   Genes: MetaCyc_GI27_128_MONOMER or MetaCyc_GI27_2145_MONOMER

46. succinate:acceptor oxidoreductase (MNXR56677_i), EC 1.3.99.1
   AH2 + fumarate(2-) <=> succinate(2-) + an oxidized electron acceptor  (intracellular)
   Genes: ACICU_02957 or ACICU_02958 or ACICU_02959 or ACICU_02960 or MetaCyc_GI27_3011_MONOMER or MetaCyc_GI27_3012_MONOMER

47. hydrogen:(acceptor) oxidoreductase (MNXR57817_i), EC 1.12.1.2, 1.12.2.1, 1.12.99.6
   AH2 <=> an oxidized electron acceptor + H2  (intracellular)
   Genes: MetaCyc_GI27_1012_MONOMER

48. donor:hydrogen-peroxide oxidoreductase (MNXR59494_i), EC 1.11.1.16, 1.11.1.21, 1.11.1.7
   2 H2O + an oxidized electron acceptor <=> hydrogen peroxide + AH2  (intracellular)
   Genes: MetaCyc_GI27_439_MONOMER or MetaCyc_GI27_1393_MONOMER or MetaCyc_GI27_1463_MONOMER or MetaCyc_GI27_1972_MONOMER or MetaCyc_GI27_3656_MONOMER

49. MNXR58323_i, EC 1.14.19.-, 1.14.19.6
   2 H2O + linoleate + an oxidized electron acceptor <=> AH2 + oleate + dioxygen  (intracellular)
   Genes: MetaCyc_GI27_67_MONOMER or MetaCyc_GI27_2711_MONOMER or MetaCyc_GI27_3073_MONOMER or MetaCyc_GI27_3182_MONOMER

50. MNXR62000_i
   pyruvate + AH2 <=> (S)-lactate + an oxidized electron acceptor  (intracellular)
   Genes: MetaCyc_GI27_100_MONOMER

51. MNXR62680_i, EC 1.3.99.-
   AH2 + (2E)-3-[(3aS,4S,5R,7aS)-5-hydroxy-7a-methyl-1-oxo-octahydro-1H-inden-4-yl]prop-2-enoyl-CoA <=> 5-hydroxy-3-[(3aS,4S,5R,7aS)-7a-methyl-1,5-dioxo-octahydro-1H-inden-4-yl]propanoyl-CoA + an oxidized electron acceptor  (intracellular)
   Genes: MetaCyc_GI27_3319_MONOMER

52. MNXR22342_i, EC 1.1.1.145
   H(+) + NADPH + 3-[(3aS,4S,7aS)-7a-methyl-1,5-dioxo-octahydro-1H-inden-4-yl]propanoyl-CoA <=> 5-hydroxy-3-[(3aS,4S,5R,7aS)-7a-methyl-1,5-dioxo-octahydro-1H-inden-4-yl]propanoyl-CoA + NADP(+)  (intracellular)

53. MNXR62733_i, EC 1.1.1.100
   H(+) + NADPH + 3-oxo-eicosatrienoyl-CoA <=> NADP(+) + 3-hydroxy-eicosatrienoyl-CoA  (intracellular)
   Genes: MetaCyc_GI27_554_MONOMER or MetaCyc_GI27_1430_MONOMER or MetaCyc_GI27_2291_MONOMER

54. MNXR23861_i, EC 1.1.1.100
   H(+) + NADPH + an acetoacetyl-[acp] <=> NADP(+) + a (R)-3-hydroxybutanoyl-[acp]  (intracellular)
   Genes: MetaCyc_GI27_554_MONOMER or MetaCyc_GI27_1430_MONOMER or MetaCyc_GI27_2291_MONOMER

55. MNXR62989_i, EC 1.1.1.100
   H(+) + NADPH + 3-oxo-docosapentaenoyl-CoA <=> NADP(+) + 3-hydroxy-docosapentaenoyl-CoA  (intracellular)
   Genes: MetaCyc_GI27_554_MONOMER or MetaCyc_GI27_1430_MONOMER or MetaCyc_GI27_2291_MONOMER

56. aldehyde:NADP+ oxidoreductase (MNXR7114_i), EC 1.2.1.4, 1.2.1.5
   H2O + aldehyde + NADP(+) <=> 2 H(+) + NADPH + fatty acid anion  (intracellular)
   Genes: MetaCyc_GI27_1372_MONOMER

57. Acyl-CoA hydrolase (MNXR10704_i), EC 3.1.2.18, 3.1.2.19, 3.1.2.20
   H2O + acyl-CoA <=> H(+) + CoA + fatty acid anion  (intracellular)
   Genes: MetaCyc_GI27_343_MONOMER or MetaCyc_GI27_927_MONOMER or MetaCyc_GI27_3235_MONOMER or MetaCyc_GI27_3357_MONOMER

58. MNXR61872_i, EC 3.5.1.14
   H2O + an N-acylated aliphatic-L-amino acid <=> fatty acid anion + an aliphatic L-amino acid  (intracellular)
   Genes: MetaCyc_GI27_702_MONOMER or MetaCyc_GI27_1952_MONOMER or MetaCyc_GI27_2879_MONOMER

59. MNXR63220_i, EC 1.2.1.3
   H2O + fatty aldehyde + NAD(+) <=> H(+) + NADH(2-) + fatty acid anion  (intracellular)
   Genes: MetaCyc_GI27_134_MONOMER or MetaCyc_GI27_480_MONOMER or MetaCyc_GI27_519_MONOMER or MetaCyc_GI27_838_MONOMER or MetaCyc_GI27_951_MONOMER or MetaCyc_GI27_1168_MONOMER or MetaCyc_GI27_1173_MONOMER or MetaCyc_GI27_1369_MONOMER or MetaCyc_GI27_1401_MONOMER or MetaCyc_GI27_1405_MONOMER or MetaCyc_GI27_1406_MONOMER or MetaCyc_GI27_1925_MONOMER or MetaCyc_GI27_1975_MONOMER or MetaCyc_GI27_1987_MONOMER or MetaCyc_GI27_2002_MONOMER or MetaCyc_GI27_2336_MONOMER or MetaCyc_GI27_2476_MONOMER or MetaCyc_GI27_2655_MONOMER or MetaCyc_GI27_2661_MONOMER or MetaCyc_GI27_2705_MONOMER or MetaCyc_GI27_3399_MONOMER or MetaCyc_GI27_3550_MONOMER

60. Monocarboxylic acid amide amidohydrolase (MNXR35946_i), EC 3.5.1.4
   H2O + monocarboxylic acid amide <=> H(+) + NH4(+) + fatty acid anion  (intracellular)
   Genes: MetaCyc_GI27_1963_MONOMER or MetaCyc_GI27_1970_MONOMER or MetaCyc_GI27_2393_MONOMER or MetaCyc_GI27_3090_MONOMER

61. RCH2NH2:oxygen oxidoreductase(deaminating)(flavin-containing) (MNXR56686_i), EC 1.4.3.10, 1.4.3.12, 1.4.3.21, 1.4.3.22, 1.4.3.4, 1.4.3.5, 1.4.3.8
   H2O + dioxygen + an alkylamine <=> H(+) + NH4(+) + hydrogen peroxide + aldehyde  (intracellular)
   Genes: MetaCyc_GI27_1858_MONOMER

62. MNXR63782_i, EC 1.4.3.4
   H2O + dioxygen + monoamine <=> hydrogen peroxide + aldehyde + an alkylamine  (intracellular)
   Genes: MetaCyc_GI27_1858_MONOMER or MetaCyc_GI27_2004_MONOMER

63. 2-oxo-acid carboxy-lyase (aldehyde-forming) (MNXR14641_i), EC 4.1.1.1
   H(+) + a 2-oxocarboxylate <=> CO(2) + aldehyde  (intracellular)
   Genes: MetaCyc_GI27_2703_MONOMER or MetaCyc_GI27_3223_MONOMER

64. MNXR63219_i
   H(+) + a 2(R)-hydroperoxy fatty acid <=> CO(2) + H2O + fatty aldehyde  (intracellular)

65. MNXR64144_i, EC 1.2.1.-
   H2O + fatty aldehyde + NAD(+) <=> 2 H(+) + NADH(2-) + a 2,3,4-saturated fatty acid  (intracellular)
   Genes: MetaCyc_GI27_134_MONOMER or MetaCyc_GI27_480_MONOMER or MetaCyc_GI27_519_MONOMER or MetaCyc_GI27_838_MONOMER or MetaCyc_GI27_951_MONOMER or MetaCyc_GI27_1168_MONOMER or MetaCyc_GI27_1173_MONOMER or MetaCyc_GI27_1369_MONOMER or MetaCyc_GI27_1401_MONOMER or MetaCyc_GI27_1405_MONOMER or MetaCyc_GI27_1406_MONOMER or MetaCyc_GI27_1925_MONOMER or MetaCyc_GI27_1975_MONOMER or MetaCyc_GI27_1987_MONOMER or MetaCyc_GI27_2002_MONOMER or MetaCyc_GI27_2336_MONOMER or MetaCyc_GI27_2476_MONOMER or MetaCyc_GI27_2655_MONOMER or MetaCyc_GI27_2661_MONOMER or MetaCyc_GI27_2705_MONOMER or MetaCyc_GI27_3399_MONOMER or MetaCyc_GI27_3550_MONOMER

66. MNXR64197_i, EC 3.1.2.2
   H2O + a 2,3,4-saturated fatty acyl CoA <=> H(+) + CoA + a 2,3,4-saturated fatty acid  (intracellular)

67. MNXR61858_i, EC 6.2.1.3
   diphosphate(3-) + AMP + a 2,3,4-saturated fatty acyl CoA <=> CoA + ATP + a 2,3,4-saturated fatty acid  (intracellular)
   Genes: MetaCyc_GI27_144_MONOMER or MetaCyc_GI27_226_MONOMER or MetaCyc_GI27_430_MONOMER or MetaCyc_GI27_615_MONOMER or MetaCyc_GI27_1450_MONOMER or MetaCyc_GI27_1979_MONOMER

68. MNXR22349_i
   NADH(2-) + H2O <=> (6R)-6beta-hydroxy-1,4,5,6-tetrahydronicotinamide adenine dinucleotide  (intracellular)

69. Hydrogen:NAD+ oxidoreductase (MNXR56781_i), EC 1.12.1.2, 1.8.1.15
   H(+) + NADH(2-) <=> NAD(+) + H2  (intracellular)
   Genes: MetaCyc_GI27_1012_MONOMER

70. MNXR63898_i, EC 1.12.99.6
   2 H(+) + H2 + a menaquinone <=> 2 H(+) + a menaquinol  (intracellular)
   Genes: MetaCyc_GI27_1012_MONOMER

71. MNXR63934_i, EC 1.3.5.3
   protoporphyrinogen(2-) + 3 a menaquinone <=> 3 a menaquinol + Protoporphyrin  (intracellular)

72. MNXR52112_i, EC 1.3.5.4
   succinate(2-) + a menaquinone <=> a menaquinol + fumarate(2-)  (intracellular)
   Genes: MetaCyc_GI27_3012_MONOMER

73. MNXR63917_i, EC 1.6.5.-
   5 H(+) + NADH(2-) + a menaquinone <=> 4 H(+) + a menaquinol + NAD(+)  (intracellular)
   Genes: MetaCyc_GI27_741_MONOMER

74. MNXR52452_i, EC 1.1.5.4
   a menaquinol + oxaloacetate <=> a menaquinone + (S)-malate  (intracellular)
   Genes: MetaCyc_GI27_920_MONOMER

75. MNXR52141_i, EC 2.1.1.-, 2.1.1.163
   S-adenosyl-L-homocysteine + a menaquinone <=> a demethylmenaquinone + S-adenosyl-L-methionine  (intracellular)
   Genes: MetaCyc_GI27_1716_MONOMER

76. MNXR57541_i, EC 2.1.1.221
   H(+) + S-adenosyl-L-homocysteine + N1-methylguanine9 in tRNA <=> guanine9 in tRNA + S-adenosyl-L-methionine  (intracellular)
   Genes: MetaCyc_GI27_3428_MONOMER

77. MNXR57540_i, EC 2.1.1.228
   H(+) + S-adenosyl-L-homocysteine + N1-methylguanine37 in tRNA <=> guanine37 in tRNA + S-adenosyl-L-methionine  (intracellular)
   Genes: MetaCyc_GI27_3428_MONOMER

78. S-adenosyl-L-methionine:uroporphyrinogen-III C-methyltransferase (MNXR5475_i), EC 2.1.1.107
   H(+) + S-adenosyl-L-homocysteine + precorrin-1(8-) <=> S-adenosyl-L-methionine + uroporphyrinogen III(8-)  (intracellular)
   Genes: MetaCyc_GI27_3030_MONOMER

79. MNXR49040_i, EC 2.8.1.6
   H(+) + biotin + 2 5'-deoxyadenosine + 2 L-methionine zwitterion + an unsulfurated sulfur acceptor <=> dethiobiotin(1-) + 2 S-adenosyl-L-methionine + S-sulfanyl-[acceptor]  (intracellular)
   Genes: MetaCyc_GI27_1592_MONOMER

80. MNXR49618_i
   an L-cysteine desulfurase + S-sulfanyl-[acceptor] <=> an [L-cysteine desulfurase]-S-sulfanyl-L-cysteine + a sulfur acceptor  (intracellular)
   Genes: MetaCyc_GI27_1697_MONOMER

81. MNXR24160_i, EC 2.8.1.7
   L-cysteine zwitterion + an L-cysteine desulfurase <=> L-alanine zwitterion + an [L-cysteine desulfurase]-S-sulfanyl-L-cysteine  (intracellular)
   Genes: MetaCyc_GI27_1697_MONOMER

82. MNXR22265_i
   AMP + an L-cysteine desulfurase + a thiocarboxy-adenylated-[ThiS-Protein] <=> an [L-cysteine desulfurase]-S-sulfanyl-L-cysteine + a carboxy-adenylated-[ThiS sulfur-carrier protein]  (intracellular)

83. MNXR22178_i, EC 2.8.1.11
   a carboxy-adenylated small subunit of molybdopterin synthase + an [L-cysteine desulfurase]-S-sulfanyl-L-cysteine <=> a thiocarboxylated small subunit of molybdopterin synthase + AMP + an L-cysteine desulfurase  (intracellular)

84. MNXR63500_i, EC 2.8.1.12
   2 a small subunit of molybdopterin synthase + molybdopterin(3-) <=> 2 a thiocarboxylated small subunit of molybdopterin synthase + precursor Z + H2O  (intracellular)

85. MNXR9544_i, EC 4.1.99.18
   diphosphate(3-) + precursor Z <=> GTP  (intracellular)
   Genes: MetaCyc_GI27_2163_MONOMER

86. MNXR24017_i, EC 2.7.7.73
   diphosphate(3-) + a carboxy-adenylated-[ThiS sulfur-carrier protein] <=> a ThiS sulfur-carrier protein + ATP  (intracellular)

87. MNXR24802_i, EC 2.8.1.10
   2-iminoacetate + 1-deoxy-D-xylulose 5-phosphate(2-) + a thiocarboxy-adenylated-[ThiS-Protein] <=> a ThiS sulfur-carrier protein + 2 H2O + (R,Z)- 2-(2-carboxy-4-methylthiazol-5(2H)-ylidene)ethyl phosphate  (intracellular)
   Genes: MetaCyc_GI27_2509_MONOMER

88. MNXR62641_i, EC 2.5.1.3
   2 H(+) + 2-Methyl-4-amino-5-hydroxymethylpyrimidine diphosphate + (R,Z)- 2-(2-carboxy-4-methylthiazol-5(2H)-ylidene)ethyl phosphate <=> diphosphate(3-) + CO(2) + thiamine(1+) monophosphate(2-)  (intracellular)

89. MNXR47463_i, EC 2.3.1.41
   CO(2) + an acetoacetyl-[acp] + holo-[acyl-carrier protein] <=> acetyl-[acyl-carrier protein] + a malonyl-[acp]  (intracellular)
   Genes: MetaCyc_GI27_552_MONOMER or MetaCyc_GI27_555_MONOMER or MetaCyc_GI27_1220_MONOMER

90. MNXR61508_i, EC 2.3.1.41
   CO(2) + a 3-oxoacyl-[acp] + holo-[acyl-carrier protein] <=> a malonyl-[acp] + acyl-[acyl-carrier protein]  (intracellular)
   Genes: MetaCyc_GI27_114_MONOMER or MetaCyc_GI27_846_MONOMER

91. MNXR24531_i, EC 2.3.1.41
   CoA + CO(2) + a 3-oxo-behenoyl-[acp] <=> icosanoyl-CoA(4-) + a malonyl-[acp]  (intracellular)
   Genes: MetaCyc_GI27_114_MONOMER or MetaCyc_GI27_846_MONOMER or MetaCyc_GI27_1220_MONOMER

92. MNXR64038_i, EC 2.3.1.41
   a cis-docos-3-enoyl-[acp] + a malonyl-[acp] <=> a cis-delta5-3-oxo-C24:1-[acp] + CO(2) + holo-[acyl-carrier protein]  (intracellular)

93. MNXR64080_i, EC 1.1.1.100
   H(+) + a cis-delta5-3-oxo-C24:1-[acp] + NADPH <=> a cis-delta5-3-hydroxyC24:1-[acp] + NADP(+)  (intracellular)
   Genes: MetaCyc_GI27_554_MONOMER or MetaCyc_GI27_1430_MONOMER or MetaCyc_GI27_2291_MONOMER

94. MNXR19616_i, EC 1.1.1.100
   H(+) + NADPH + a 3-oxoacyl-[acp] <=> NADP(+) + a (3R)-3-hydroxyacyl-[acyl-carrier protein]  (intracellular)
   Genes: MetaCyc_GI27_554_MONOMER or MetaCyc_GI27_1430_MONOMER or MetaCyc_GI27_2291_MONOMER

95. MNXR19611_i, EC 4.2.1.59
   H2O + a trans-2-enoyl-[acyl-carrier protein] <=> a (3R)-3-hydroxyacyl-[acyl-carrier protein]  (intracellular)

96. hydrogen:NADP+ oxidoreductase (MNXR56780_i), EC 1.12.1.2, 1.12.1.3
   H(+) + NADPH <=> NADP(+) + H2  (intracellular)
   Genes: MetaCyc_GI27_1012_MONOMER

97. MNXR62576_i
   2 H(+) + a reduced hydrogenase 3 <=> an oxidized hydrogenase 3 + H2  (intracellular)
   Genes: MetaCyc_GI27_1012_MONOMER

98. MNXR22038_i
   H(+) + a reduced hydrogenase 3 + CO(2) <=> an oxidized hydrogenase 3 + formate  (intracellular)

99. MNXR22864_i
   H2O + formyl-isoglutamine <=> formate + L-isoglutamine  (intracellular)

100. R09094 (MNXR55423_i)
   H(+) + formate <=> CO(2) + H2  (intracellular)
   Genes: MetaCyc_GI27_2166_MONOMER

101. MNXR63793_i, EC 2.3.1.41
   H(+) + a hexanoyl-[acp] + malonyl-CoA <=> CoA + CO(2) + a 3-oxo-octanoyl-[acp]  (intracellular)
   Genes: MetaCyc_GI27_114_MONOMER or MetaCyc_GI27_846_MONOMER

102. MNXR37881_i, EC 2.3.1.41
   CO(2) + a 3-oxo-octanoyl-[acp] + holo-[acyl-carrier protein] <=> a malonyl-[acp] + a hexanoyl-[acp]  (intracellular)

103. MNXR64047_i, EC 2.3.1.41
   a cis-delta13-C32:1-[acp] + a malonyl-[acp] <=> a cis-delta15-3-oxo-C34:1-[acp] + CO(2) + holo-[acyl-carrier protein]  (intracellular)

104. MNXR64051_i, EC 1.1.1.100
   H(+) + a cis-delta15-3-oxo-C34:1-[acp] + NADPH <=> a cis-delta15-3-hydroxyC34:1-[acp] + NADP(+)  (intracellular)
   Genes: MetaCyc_GI27_554_MONOMER or MetaCyc_GI27_1430_MONOMER or MetaCyc_GI27_2291_MONOMER

105. MNXR23894_i
   H(+) + a cis-vaccen-2-enoyl-[acp] + NADPH <=> a cis-vaccenoyl-[acp] + NADP(+)  (intracellular)

106. MNXR37890_i, EC 3.1.2.14
   H(+) + cis-vaccenate + holo-[acyl-carrier protein] <=> a cis-vaccenoyl-[acp] + H2O  (intracellular)

107. MNXR63284_i, EC 1.1.1.36
   H(+) + NADPH + acetoacetyl-CoA <=> (R)-3-hydroxybutanoyl-CoA(4-) + NADP(+)  (intracellular)
   Genes: MetaCyc_GI27_806_MONOMER

108. MNXR24132_i, EC 1.3.1.10
   H(+) + a trans-Δ3-cis-Δ5-dodecenoyl-[acp] + NADPH <=> a cis-Δ5-dodecenoyl-[acp] + NADP(+)  (intracellular)

109. MNXR37315_i, EC 2.3.1.41
   a 3-oxo-cis-Δ7-tetradecenoyl-[acp] + CO(2) + holo-[acyl-carrier protein] <=> a cis-Δ5-dodecenoyl-[acp] + a malonyl-[acp]  (intracellular)
   Genes: MetaCyc_GI27_114_MONOMER or MetaCyc_GI27_846_MONOMER

110. MNXR64034_i, EC 2.3.1.41
   a cis-delta11-C30:1-[acp] + a malonyl-[acp] <=> a cis-delta13-3-oxo-C32:1-[acp] + CO(2) + holo-[acyl-carrier protein]  (intracellular)

111. MNXR64039_i, EC 1.1.1.100
   H(+) + a cis-delta13-3-oxo-C32:1-[acp] + NADPH <=> a cis-delta13-3-hydroxyC32:1-[acp] + NADP(+)  (intracellular)
   Genes: MetaCyc_GI27_554_MONOMER or MetaCyc_GI27_1430_MONOMER or MetaCyc_GI27_2291_MONOMER

112. MNXR5632_i, EC 1.1.1.-, 1.1.1.42
   H(+) + oxalatosuccinate(3-) + NADPH <=> D-threo-isocitrate(3-) + NADP(+)  (intracellular)
   Genes: MetaCyc_GI27_834_MONOMER or MetaCyc_GI27_2734_MONOMER

113. MNXR3074_i, EC 4.1.3.1
   D-threo-isocitrate(3-) <=> succinate(2-) + glyoxylate  (intracellular)
   Genes: MetaCyc_GI27_1001_MONOMER

114. MNXR62931_i, EC 1.4.3.19
   H(+) + 2-iminoacetate + H2O <=> NH4(+) + glyoxylate  (intracellular)

115. sarcosine:oxygen oxidoreductase (deaminating) (MNXR8029_i), EC 1.4.3.19
   H2O + sarcosine + dioxygen <=> hydrogen peroxide + methylammonium + glyoxylate  (intracellular)
   Genes: MetaCyc_GI27_889_MONOMER or MetaCyc_GI27_1163_MONOMER or MetaCyc_GI27_1364_MONOMER or MetaCyc_GI27_1855_MONOMER or MetaCyc_GI27_2653_MONOMER or MetaCyc_GI27_2663_MONOMER

116. N-ethylglycine:oxygen oxidoreductase (deaminating) (MNXR8030_i), EC 1.4.3.19
   H2O + N-ethylglycine zwitterion + dioxygen <=> hydrogen peroxide + glyoxylate + ethylamine  (intracellular)
   Genes: MetaCyc_GI27_889_MONOMER or MetaCyc_GI27_1163_MONOMER or MetaCyc_GI27_1364_MONOMER or MetaCyc_GI27_1855_MONOMER or MetaCyc_GI27_2653_MONOMER or MetaCyc_GI27_2663_MONOMER

117. MNXR22522_i
   2 H2O + acetyl-CoA(4-) <=> 5 H(+) + CoA + glyoxylate  (intracellular)

118. MNXR20390_i, EC 2.1.2.10
   a [glycine-cleavage complex H protein] N6-aminomethyldihydrolipoyl-L-lysine + (6S)-5,6,7,8-tetrahydrofolate <=> a [glycine-cleavage complex H protein] N6-dihydrolipoyl-L-lysine + NH4(+) + (6R)-5,10-methylenetetrahydrofolate  (intracellular)

119. MNXR23378_i, EC 1.8.1.4
   H(+) + NADH(2-) + a [glycine-cleavage complex H protein] N6-lipoyl-L-lysine <=> a [glycine-cleavage complex H protein] N6-dihydrolipoyl-L-lysine + NAD(+)  (intracellular)
   Genes: MetaCyc_GI27_3005_MONOMER or MetaCyc_GI27_3240_MONOMER

120. MNXR23444_i, EC 1.14.99.40
   H(+) + NADH(2-) + FMNH2 + dioxygen <=> 5,6-dimethylbenzimidazole + D-erythrose 4-phosphate(2-) + unknown + NAD(+)  (intracellular)

121. MNXR26379_i, EC 1.17.1.4
   2 H(+) + NADH(2-) + urate <=> 9H-xanthine + H2O + NAD(+)  (intracellular)
   Genes: MetaCyc_GI27_2606_MONOMER

122. RXN-13909
   q-10-formyldihydrofolate: C20H19N7O7 + NADH(2-) + H(+) <=> 10-formyltetrahydrofolate(2-) + NAD(+)  (intracellular)
   Genes: MetaCyc_GI27_2346_MONOMER

123. MNXR62026_i, EC 2.1.2.9
   (6S)-5,6,7,8-tetrahydrofolate + N-formylmethionyl-tRNA(fMet) <=> 10-formyltetrahydrofolate(2-) + L-methionyl-tRNA(fMet)  (intracellular)
   Genes: MetaCyc_GI27_3729_MONOMER